Histidine metabolism in Chlamydomonas reinhardtii
Subsystem of Chlamydomonas_reinhardtii_CC4414_GSMM (pramotec/GSMN_chlamy), a genome-scale metabolic model of Chlamydomonas reinhardtii. It holds 29 reactions and 19 genes.

reaction | equation | compartment | EC | gene rule | PMID
ADPART: 1-(5-phospho-D-ribosyl)-ATP:diphosphate phospho-alpha-D-ribosyl-transferase | ATP + 5-Phospho-alpha-D-ribose 1-diphosphate -> Diphosphate + 1-(5-Phosphoribosyl)-ATP | cytosol | 2.4.2.17 | g10216.t1 or g10218.t1 | -
PRADP: phosphoribosyl-ATP diphosphatase, cytosol | H2O + 1-(5-Phosphoribosyl)-ATP -> H+ + Diphosphate + 1-(5-Phosphoribosyl)-AMP | cytosol | 3.6.1.31 | g7607.t1 | -
PRACH: phosphoribosyl-AMP cyclohydrolase, cytosol | H2O + 1-(5-Phosphoribosyl)-AMP -> 1-(5-Phosphoribosyl)-5-[(5-phosphoribosylamino)methylideneamino]imidazole-4-carboxamide | cytosol | 3.5.4.19 | g7607.t1 | -
PRICI: 1-(5-phosphoribosyl)-5-[(5-phosphoribosylamino)methylideneamino]imidazole-4-carboxamide isomerase, cytosol | 1-(5-Phosphoribosyl)-5-[(5-phosphoribosylamino)methylideneamino]imidazole-4-carboxamide -> 5-[(5-phospho-1-deoxyribulos-1-ylamino)methylideneamino]-1-(5-phosphoribosyl)imidazole-4-carboxamide | cytosol | 5.3.1.16 | g16842.t1 or g2292.t1 | -
IMGPS: imizadole glycerol phosphate synthase, cytosol | L-Glutamine + 5-[(5-phospho-1-deoxyribulos-1-ylamino)methylideneamino]-1-(5-phosphoribosyl)imidazole-4-carboxamide -> 5-Amino-1-(5-Phospho-D-ribosyl)imidazole-4-carboxamide + D-erythro-1-(Imidazol-4-yl)glycerol 3-phosphate + L-Glutamate + H+ | cytosol | 2.4.2.-, 4.1.3.- | g16842.t1 | -
IGPD: imidazoleglycerol-phosphate dehydratase, cytosol | D-erythro-1-(Imidazol-4-yl)glycerol 3-phosphate -> H2O + 3-(Imidazol-4-yl)-2-oxopropyl phosphate | cytosol | 4.2.1.19 | g13011.t1 | -
AOOA: 5-Amino-2-oxopentanoate:2-oxoglutarate aminotransferase, cytosol | 2-Oxoglutarate + L-Histidinol phosphate <-> L-Glutamate + 3-(Imidazol-4-yl)-2-oxopropyl phosphate | cytosol | 2.6.1.9 | g4420.t1 or g7444.t1 | -
AOOAh: 5-Amino-2-oxopentanoate:2-oxoglutarate aminotransferase, chloroplast | 2-Oxoglutarate + L-Histidinol phosphate <-> L-Glutamate + 3-(Imidazol-4-yl)-2-oxopropyl phosphate | chloroplast | 2.6.1.9 | g4420.t1 or g7444.t1 | -
ATPPRT: ATP phosphoribosyltransferase | atp + prpp -> ppi + prbatp | cytosol | 2.4.2.17 | g10218.t1 | -
PRATPP: Phosphoribosyl-ATP pyrophosphatase | h2o + prbatp -> h + ppi + prbamp | cytosol | 3.6.1.31 | g4824.t1 or g7607.t1 | -
PRAMPC: Phosphoribosyl-AMP cyclohydrolase | h2o + prbamp -> prfp | cytosol | 3.5.4.19 | g4824.t1 or g7607.t1 | -
PRMICI: 1-(5-phosphoribosyl)-5-[(5-phosphoribosylamino)methylideneamino)imidazole-4-carboxamide isomerase | prfp <-> prlp | cytosol | 5.3.1.16 | g2292.t1 | -
PRAMPC_1: Phosphoribosyl AMP cyclohydrolase | h2o + prbamp -> prfp | cytosol | 3.5.4.19 | g7607.t1 | -
HISTP: Histidinol-phosphatase | h2o + hisp -> histd + pi | cytosol | 3.1.3.15 | g11749.t1 | -
HP: histidinol-phosphatase, cytosol | H2O + H+ + L-Histidinol phosphate -> L-Histidinol + Phosphate | cytosol | 3.1.3.15 | - | -
HDH: histidinol dehydrogenase, cytosol | H2O + L-Histidinol + 2 NAD+ -> 4 H+ + L-Histidine + 2 NADH | cytosol | 1.1.1.23 | g4824.t1 | -
HDC: histidine decarboxylase | 2 H+ + L-Histidine -> CO2 + Histamine | cytosol | 4.1.1.22, 4.1.1.28 | g4652.t1 | -
AO: amine oxidase | H2O + Histamine + O2 -> Hydrogen peroxide + H+ + Imidazole-4-acetaldehyde + Ammonium | cytosol | 1.4.3.22, 1.4.3.6 | g5445.t1 | -
ALDH_im4ac: aldehyde dehydrogenase (NAD+), Imidazole-4-acetate forming | H2O + Imidazole-4-acetaldehyde + NAD+ -> 2 H+ + Imidazole-4-acetate + NADH | cytosol | 1.2.1.3 | g16173.t1 or g4452.t1 or g4909.t1 | -
HISTL: histidine---tRNA ligase | ATP + L-Histidine + tRNA(His) -> AMP + H+ + L-Histidyl-tRNA(His) + Diphosphate | cytosol | 6.1.1.21 | g13592.t1 or g14805.t1 | -
HISTAH: Histidine-tRNA aminoacylhydrolase | H2O + L-Histidyl-tRNA(His) -> L-Histidine + tRNA(His) | cytosol | - | g6021.t1 or g13736.t1 | -
HPh: histidinol-phosphatase, chloroplast | H2O + L-Histidinol phosphate -> L-Histidinol + Phosphate | chloroplast | 3.1.3.15 | - | -
HDHh: histidinol dehydrogenase, chloroplast | H2O + L-Histidinol + 2 NAD+ -> 3 H+ + L-Histidine + 2 NADH | chloroplast | 1.1.1.23 | g4824.t1 | -
IGPDH: Imidazoleglycerol-phosphate dehydratase | eig3p -> h2o + imacp | cytosol | 4.2.1.19 | g13011.t1 | -
PRADPh: phosphoribosyl-ATP diphosphatase, chloroplast | H2O + 1-(5-Phosphoribosyl)-ATP -> 4 H+ + Diphosphate + 1-(5-Phosphoribosyl)-AMP | chloroplast | 3.6.1.31 | g7607.t1 | -
PRACHh: phosphoribosyl-AMP cyclohydrolase, chloroplast | H2O + 1-(5-Phosphoribosyl)-AMP -> 1-(5-Phosphoribosyl)-5-[(5-phosphoribosylamino)methylideneamino]imidazole-4-carboxamide | chloroplast | 3.5.4.19 | g7607.t1 | -
PRICIh: 1-(5-phosphoribosyl)-5-[(5-phosphoribosylamino)methylideneamino]imidazole-4-carboxamide isomerase, chloroplast | 1-(5-Phosphoribosyl)-5-[(5-phosphoribosylamino)methylideneamino]imidazole-4-carboxamide -> 5-[(5-phospho-1-deoxyribulos-1-ylamino)methylideneamino]-1-(5-phosphoribosyl)imidazole-4-carboxamide | chloroplast | 5.3.1.16 | g16842.t1 or g2292.t1 | -
IMGPSh: imizadole glycerol phosphate synthase, chloroplast | L-Glutamine + 5-[(5-phospho-1-deoxyribulos-1-ylamino)methylideneamino]-1-(5-phosphoribosyl)imidazole-4-carboxamide -> 5-Amino-1-(5-Phospho-D-ribosyl)imidazole-4-carboxamide + D-erythro-1-(Imidazol-4-yl)glycerol 3-phosphate + L-Glutamate + H+ | chloroplast | 2.4.2.-, 4.1.3.- | g16842.t1 | -
IGPDh: imidazoleglycerol-phosphate dehydratase, chloroplast | D-erythro-1-(Imidazol-4-yl)glycerol 3-phosphate -> H2O + 3-(Imidazol-4-yl)-2-oxopropyl phosphate | chloroplast | 4.2.1.19 | g13011.t1 | -

Genes: g10216.t1, g10218.t1, g16173.t1, g4452.t1, g4909.t1, g5445.t1, g4420.t1, g7444.t1, g4652.t1, g4824.t1, g6021.t1, g13736.t1, g13592.t1, g14805.t1, g11749.t1, g13011.t1, g16842.t1, g7607.t1, g2292.t1